28152.31 (emmamglass/ProbioticsAndWomensHealth): Cyanoamino acid metabolism
Organism: Yersinia kristensenii
5 reactions and 3 genes.
The model file names no subsystems; reactions are grouped by the subsystem or pathway that their identifiers have in BiGG, VMH, KEGG or MetaCyc, so a group may be only a fragment of its pathway.
Gene identifiers with a prefix, such as now:GBF35_11770, appear to be sequence matches in KEGG and can belong to other species.

reaction | equation | compartment | EC | gene rule | PMID
rxn15343_c: (R)-Prunasin beta-D-glucohydrolase | H2O + (R)-Prunasin <=> Mandelonitrile + ALPHA-D-GLUCOSE | cytosol | 3.2.1.118 | now:GBF35_11770 | -
rxn15387_c: amygdalin beta-glucosidase | (R)-Prunasin + ALPHA-D-GLUCOSE <=> (R)-Amygdalin + H2O | cytosol | 3.2.1.117 | now:GBF35_11770 | -
rxn15410_c: alpha-Aminopropiononitrile aminohydrolase | alpha-Aminopropiononitrile + 2 H2O + H+ <=> NH3 + D-Alanine | cytosol | 3.5.5.1 | pat:Patl_0189 | -
rxn15274_c: gamma-Amino-gamma-cyanobutanoate aminohydrolase | 4-Amino-4-cyanobutanoic acid + 2 H2O <=> NH3 + D-Glutamate | cytosol | 3.5.5.1 | pat:Patl_0189 | -
rxn02791_c: (5-Glutamyl)-peptide:amino-acid 5-glutamyltransferase | L-3-Cyanoalanine + L-Glutamate <=> gamma-Glutamyl-beta-cyanoalanine + H2O | cytosol | 2.3.2.2 | yfr:AW19_2136 | -

Genes: now:GBF35_11770, pat:Patl_0189, yfr:AW19_2136